One subsystem of AGORA2 Actinomyces turicensis ACS 279 V Col4, a genome-scale metabolic model of Actinomyces turicensis ACS 279 V Col4, version 2.01: 4 reactions and 6 genes.

1. 3, 4-Dihydroxyphenylethyleneglycol:NAD+ Oxidoreductase, EC 1.1.1.1
   3,4-Dihydroxymandelaldehyde + H+ + NADH <-> 3,4-Dihydroxyphenylethyleneglycol + NAD+  (cytosol)
   Genes: g.28017.CDS.1054 or g.28017.CDS.1460

2. Arogenate dehydrogenase (NAD+), EC 1.3.1.43
   L-Arogenate + NAD+ <-> CO2 + NADH + L-tyrosine  (cytosol)
   Genes: 883077.3.838_22.peg

3. Arogenate dehydrogenase (NADP+), EC 1.3.1.78
   L-Arogenate + NADP+ <-> CO2 + NADPH + L-tyrosine  (cytosol)
   Genes: g.28017.CDS.283

4. Tyrosine Transaminase, EC 2.6.1.1, 2.6.1.5, 2.6.1.57, 2.6.1.9
   2-Oxoglutarate + L-tyrosine <-> 3-(4-hydroxyphenyl)pyruvate + L-glutamate  (cytosol)
   Genes: 883077.3.1481_20.peg or 883077.3.22_21.peg

Genes: g.28017.CDS.1054, g.28017.CDS.1460, 883077.3.838_22.peg, g.28017.CDS.283, 883077.3.1481_20.peg, 883077.3.22_21.peg

Subsystem: Tyrosine metabolism